One subsystem of AGORA2 Bacillus mycoides VDM019, a genome-scale metabolic model of Bacillus mycoides VDM019, version 2.01: 20 reactions and 35 genes.

- Hydrogen peroxide + Hydantoin-5-propionate <-> 4-Imidazolone-5-propanoate + H2O + O2 in the cytosol. 4-imidazolone-5-propanoate:oxygen oxidoreductase, encoded by WP_002167839.1.
- 4-Imidazolone-5-propanoate + H2O -> N-Formimidoyl-L-glutamate + H+ in the cytosol. Imidazolonepropionase (EC 3.5.2.7), encoded by (WP_002128543.1 or IKK_RS16675) or (IKK_RS00400 or WP_002029355.1).
- N-Formimidoyl-L-glutamate + H2O + H+ -> Formamide + L-glutamate in the cytosol. formimidoylglutamase (EC 3.5.3.8), encoded by IKK_RS16670 or IKK_RS01080.
- 2-Oxoglutarate + L-Histidinol phosphate <-> L-glutamate + 3-(Imidazol-4-yl)-2-oxopropyl phosphate in the cytosol. Histidinol-phosphate aminotransferase (EC 2.6.1.9), encoded by 1053246.3.1391_9.peg or 1053246.3.2743_9.peg.
- ATP + 5-Phospho-alpha-D-ribose 1-diphosphate -> Diphosphate + 1-(5-Phosphoribosyl)-ATP in the cytosol. ATP phosphoribosyltransferase (EC 2.4.2.17), encoded by 1053246.3.1272_2.peg or 1053246.3.1273_1.peg.
- H2O + 1-(5-Phosphoribosyl)-ATP -> H+ + Diphosphate + 1-(5-Phosphoribosyl)-AMP in the cytosol. phosphoribosyl-ATP pyrophosphatase (EC 3.6.1.31), encoded by 1053246.3.1280_4.peg.
- H2O + 1-(5-Phosphoribosyl)-AMP -> 1-(5-Phosphoribosyl)-5-[(5-phosphoribosylamino)methylideneamino]imidazole-4-carboxamide in the cytosol. phosphoribosyl-AMP cyclohydrolase (EC 3.5.4.19), encoded by 1053246.3.1279_5.peg.
- 1-(5-Phosphoribosyl)-5-[(5-phosphoribosylamino)methylideneamino]imidazole-4-carboxamide <-> 5-[(5-phospho-1-deoxyribulos-1-ylamino)methylideneamino]-1-(5-phosphoribosyl)imidazole-4-carboxamide in the cytosol. 1-(5-phosphoribosyl)-5-[(5-phosphoribosylamino)methylideneamino)imidazole-4-carboxamide isomerase (EC 5.3.1.16), encoded by 1053246.3.1277_6.peg.
- L-glutamine + 5-[(5-phospho-1-deoxyribulos-1-ylamino)methylideneamino]-1-(5-phosphoribosyl)imidazole-4-carboxamide -> 5-Amino-1-(5-Phospho-D-ribosyl)imidazole-4-carboxamide + D-erythro-1-(Imidazol-4-yl)glycerol 3-phosphate + L-glutamate + H+ in the cytosol. Imidazole-glycerol-3-phosphate synthase (EC 2.4.2.-), encoded by 1053246.3.1276_7.peg.
- D-erythro-1-(Imidazol-4-yl)glycerol 3-phosphate -> H2O + 3-(Imidazol-4-yl)-2-oxopropyl phosphate in the cytosol. imidazoleglycerol-phosphate dehydratase (EC 4.2.1.19), encoded by 1053246.3.1275_8.peg.
- H2O + L-Histidinol phosphate -> L-Histidinol + phosphate in the cytosol. histidinol-phosphatase (EC 3.1.3.15), encoded by 1053246.3.1281_11.peg or 1053246.3.1988_14.peg.
- H2O + L-Histidinol + 2 NAD+ -> 3 H+ + L-histidine + 2 NADH in the cytosol. histidinol dehydrogenase (EC 1.1.1.23), encoded by 1053246.3.1274_15.peg.
- S-Adenosyl-L-methionine + L-histidine <-> 3-Methylhistidine + S-Adenosyl-L-homocysteine + H+ in the cytosol. Formation of Methyl-Histidine, encoded by WP_002186420.1 or IKK_RS05255.
- L-histidine -> Ammonium + Urocanate in the cytosol. Histidase (EC 4.3.1.3), encoded by IKK_RS16685 or WP_002033511.1.
- H2O + Urocanate -> 4-Imidazolone-5-propanoate in the cytosol. Urocanase (EC 4.2.1.49), encoded by IKK_RS16680 or WP_002033512.1.
- L-Histidinol + NAD+ <-> H+ + L-Histidinal + NADH in the cytosol. L-histidinol:NAD+ oxidoreductase, encoded by (IKK_RS06340 or WP_002126125.1 or WP_002168817.1) or (WP_002168817.1 or WP_002126125.1 or IKK_RS06340).
- H2O + L-Histidinal + NAD+ -> 2 H+ + L-histidine + NADH in the cytosol. L-histidinal:NAD+ oxidoreductase, encoded by (WP_002126125.1 or WP_002168817.1 or IKK_RS06340) or (WP_002126125.1 or WP_002168817.1 or IKK_RS06340).
- H2O + imidazole-4-acetaldehyde + NAD+ -> 2 H+ + imidazol-4-ylacetate + NADH in the cytosol. Imidazole Acetaldeyde Dehydrogenase (EC 1.2.1.3), encoded by IKK_RS05710 or IKK_RS15840 or WP_002085816.1 or WP_016126727.1 or IKK_RS16230.
- H2O + Indole-3-acetamide -> indole-3-acetate + Ammonium in the cytosol. iad[c] amidohydrolase (EC 3.5.1.4), encoded by IKK_RS18860.
- H2O + N-Formyl-L-aspartate <-> L-aspartate + Formate in the cytosol. N-Formyl-L-aspartate amidohydrolase, encoded by IKK_RS09825.

Subsystem: Histidine metabolism